One subsystem of iEKO11_1354 (pascalaldo/bigg_models_data), a genome-scale metabolic model of an organism or community that the file does not name: 9 reactions and 5 genes.

reaction | equation | compartment | EC | gene rule | PMID
UDP glucosamine 4 epimerase | UDP-N-acetyl-D-glucosamine → UDP N acetyl D galactosamine | cytosol | - | EKO11_1761 | -
glucosyltransferase I LPS R1 core synthesis | R1 glucosyl inner core oligosaccharide lipid A with laurate + UDPglucose → R1 glucosyl glucosyl inner core oligosaccharide lipid A with laurate + H+ + UDP | cytosol | - | EKO11_0098 | -
galactosyltransferase I LPS R1 core synthesis | UDPgalactose + R1 glucosyl glucosyl glucosyl inner core oligosaccharide lipid A with laurate → H+ + R1 galactosyl glucosyl glucosyl glucosyl inner core oligosaccharide lipid A with laurate + UDP | cytosol | - | EKO11_0095 | -
galactosyltransferase II LPS R1 core synthesis | R1 galactosyl glucosyl glucosyl glucosyl inner core oligosaccharide lipid A with laurate + UDPgalactose → H+ + UDP + core oligosaccharide lipid A with laurate | cytosol | - | EKO11_0097 | -
LPS heptose kinase II LPS core synthesis | ATP + heptosyl phospho heptosyl heptosyl kdo2 lipidA with laurate → H+ + R1 inner core oligosaccharide lipid A E coli with laurate + ADP | cytosol | - | EKO11_0096 | -
glucosyltransferase I LPS R1 core synthesis | R1 glucosyl inner core oligosaccharide lipid A + UDPglucose → H+ + R1 glucosyl glucosyl inner core oligosaccharide lipid A + UDP | cytosol | - | EKO11_0098 | -
LPS heptose kinase II LPS core synthesis | heptosyl phospho heptosyl heptosyl kdo2 lipidA + ATP → H+ + R1 inner core oligosaccharide lipid A E coli + ADP | cytosol | - | EKO11_0096 | -
galactosyltransferase I LPS R1 core synthesis | UDPgalactose + R1 glucosyl glucosyl glucosyl inner core oligosaccharide lipid A → H+ + R1 galactosyl glucosyl glucosyl glucosyl inner core oligosaccharide lipid A + UDP | cytosol | - | EKO11_0095 | -
galactosyltransferase II LPS R1 core synthesis | UDPgalactose + R1 galactosyl glucosyl glucosyl glucosyl inner core oligosaccharide lipid A → core oligosaccharide lipid A + H+ + UDP | cytosol | - | EKO11_0097 | -

Subsystem: Lipopolysaccharide Biosynthesis   Recycling